# Folate biosynthesis - Mycobacteroides abscessus ATCC 19977
KEGG pathway mab00790
Organism: Mycobacteroides abscessus ATCC 19977 (Prokaryotes > Bacteria > Actinomycetota > Mycobacteroides)
Projected from a reference pathway through KEGG orthologs, so not all of it need apply to this organism.
Class: Metabolism > Metabolism of cofactors and vitamins

## Tetrahydrofolate biosynthesis, GTP => THF (module M00126, complete in this genome)
(1) GTP => Formamidopyrimidine nucleoside triphosphate. GTP + H2O <=> Formamidopyrimidine nucleoside triphosphate (R00428, EC 3.5.4.16). Catalysed by GTP cyclohydrolase IA: MAB_0534.
(2) Formamidopyrimidine nucleoside triphosphate => 2,5-Diaminopyrimidine nucleoside triphosphate. Formamidopyrimidine nucleoside triphosphate + H2O <=> 2,5-Diaminopyrimidine nucleoside triphosphate + Formate (R05046, EC 3.5.4.16). Catalysed by GTP cyclohydrolase IA: MAB_0534.
(3) 2,5-Diaminopyrimidine nucleoside triphosphate <=> 2,5-Diamino-6-(5'-triphosphoryl-3',4'-trihydroxy-2'-oxopentyl)-amino-4-oxopyrimidine (R05048, EC 3.5.4.16). Catalysed by GTP cyclohydrolase IA: MAB_0534.
(4) 2,5-Diamino-6-(5'-triphosphoryl-3',4'-trihydroxy-2'-oxopentyl)-amino-4-oxopyrimidine => 7,8-Dihydroneopterin 3'-triphosphate. 7,8-Dihydroneopterin 3'-triphosphate + H2O <=> 2,5-Diamino-6-(5'-triphosphoryl-3',4'-trihydroxy-2'-oxopentyl)-amino-4-oxopyrimidine (R04639, EC 3.5.4.16). Catalysed by GTP cyclohydrolase IA: MAB_0534.
(5) 7,8-Dihydroneopterin 3'-triphosphate => Dihydroneopterin phosphate. Reaction R04638. No gene is listed for this step.
(6) Dihydroneopterin phosphate => 7,8-Dihydroneopterin. Reaction R04621. No gene is listed for this step.
* Alternative to steps 5-6: 7,8-Dihydroneopterin 3'-triphosphate => 7,8-Dihydroneopterin. 7,8-Dihydroneopterin 3'-triphosphate + 3 H2O <=> 7,8-Dihydroneopterin + 3 Orthophosphate (R04620, EC 3.1.3.1). Catalysed by alkaline phosphatase: MAB_0087c; alkaline phosphatase D: MAB_3749.
(7) 7,8-Dihydroneopterin => 6-(Hydroxymethyl)-7,8-dihydropterin. 7,8-Dihydroneopterin <=> Glycolaldehyde + 6-(Hydroxymethyl)-7,8-dihydropterin (R03504, EC 4.1.2.25). Catalysed by 7,8-dihydroneopterin aldolase/epimerase/oxygenase: MAB_0536.
(8) 6-(Hydroxymethyl)-7,8-dihydropterin => 6-Hydroxymethyl-7,8-dihydropterin diphosphate. ATP + 6-(Hydroxymethyl)-7,8-dihydropterin <=> AMP + 6-Hydroxymethyl-7,8-dihydropterin diphosphate (R03503, EC 2.7.6.3). Catalysed by 2-amino-4-hydroxy-6-hydroxymethyldihydropteridine diphosphokinase: MAB_0537.
(9) From the product of step 7: 6-(Hydroxymethyl)-7,8-dihydropterin => Dihydropteroate. 6-(Hydroxymethyl)-7,8-dihydropterin + 4-Aminobenzoate <=> Dihydropteroate + H2O (R03066, EC 2.5.1.15). Catalysed by dihydropteroate synthase: MAB_0535, MAB_1345.
(10) From the product of step 8: 6-Hydroxymethyl-7,8-dihydropterin diphosphate => Dihydropteroate. 6-Hydroxymethyl-7,8-dihydropterin diphosphate + 4-Aminobenzoate <=> Diphosphate + Dihydropteroate (R03067, EC 2.5.1.15). Catalysed by dihydropteroate synthase: MAB_0535, MAB_1345.
(11) Dihydropteroate => Dihydrofolate. ATP + Dihydropteroate + L-Glutamate <=> ADP + Orthophosphate + Dihydrofolate (R02237, EC 6.3.2.12, 6.3.2.17). Catalysed by dihydrofolate synthase / folylpolyglutamate synthase: MAB_1604.
(12) Dihydrofolate <=> Tetrahydrofolate. Tetrahydrofolate + NAD+ <=> Dihydrofolate + NADH + H+ (R00936, EC 1.5.1.3). Catalysed by dihydrofolate reductase: MAB_3090c. Alternatively: Tetrahydrofolate + NADP+ <=> Dihydrofolate + NADPH + H+ (R00939, EC 1.5.1.3). Catalysed by dihydrofolate reductase: MAB_3090c.

## Molybdenum cofactor biosynthesis, GTP => molybdenum cofactor (module M00880, partly present)
(1) GTP => (8S)-3',8-Cyclo-7,8-dihydroguanosine 5'-triphosphate. GTP + S-Adenosyl-L-methionine + Reduced acceptor <=> (8S)-3',8-Cyclo-7,8-dihydroguanosine 5'-triphosphate + 5'-Deoxyadenosine + L-Methionine + Acceptor (R09394, EC 4.1.99.22). Catalysed by GTP 3',8-cyclase: MAB_0871c.
(2) (8S)-3',8-Cyclo-7,8-dihydroguanosine 5'-triphosphate => Precursor Z. (8S)-3',8-Cyclo-7,8-dihydroguanosine 5'-triphosphate + H2O <=> Precursor Z + Diphosphate (R11372, EC 4.6.1.17). Catalysed by cyclic pyranopterin monophosphate synthase: MAB_0864.
(3) Precursor Z => Molybdopterin. Precursor Z + 2 Thiocarboxy-[sulfur-carrier protein] <=> Molybdopterin + 2 Sulfur-carrier protein (R09395, EC 2.8.1.12). Catalysed by molybdopterin synthase catalytic subunit: MAB_0866.
(4) Molybdopterin => Adenylated molybdopterin. Reaction R09726. No gene is listed for this step.
(5) Adenylated molybdopterin => Molybdoenzyme molybdenum cofactor. Adenylated molybdopterin + Molybdate <=> Molybdoenzyme molybdenum cofactor + AMP + H2O (R09735, EC 2.10.1.1). Catalysed by molybdopterin molybdotransferase: MAB_0640c, MAB_1087.

## Further reactions
* GTP => 2,5-Diamino-6-(5-phospho-D-ribosylamino)pyrimidin-4(3H)-one. GTP + 4 H2O <=> Formate + 2,5-Diamino-6-(5-phospho-D-ribosylamino)pyrimidin-4(3H)-one + 2 Orthophosphate (R00425, EC 3.5.4.25). Catalysed by 3,4-dihydroxy 2-butanone 4-phosphate synthase / GTP cyclohydrolase II: MAB_2796c.
* 7,8-Dihydroneopterin => 7,8-Dihydroxanthopterin. 7,8-Dihydroneopterin + Oxygen <=> 7,8-Dihydroxanthopterin + Formate + Glycolaldehyde (R11037, EC 1.13.11.81). Catalysed by 7,8-dihydroneopterin aldolase/epimerase/oxygenase: MAB_0536.
* 7,8-Dihydroneopterin <=> 7,8-Dihydromonapterin (R11073, EC 5.1.99.8). Catalysed by 7,8-dihydroneopterin aldolase/epimerase/oxygenase: MAB_0536.
* Dihydrofolate <=> Folate. Dihydrofolate + NAD+ <=> Folate + NADH + H+ (R02235, EC 1.5.1.3). Catalysed by dihydrofolate reductase: MAB_3090c.
* Folate => Tetrahydrofolate. Tetrahydrofolate + 2 NAD+ <=> Folate + 2 NADH + 2 H+ (R00937, EC 1.5.1.3). Catalysed by dihydrofolate reductase: MAB_3090c.
* Tetrahydrofolate <=> THF-L-glutamate. ATP + Tetrahydrofolate + L-Glutamate <=> ADP + Orthophosphate + THF-L-glutamate (R00942, EC 6.3.2.17). Catalysed by dihydrofolate synthase / folylpolyglutamate synthase: MAB_1604.
* Folate => Tetrahydrofolate. Tetrahydrofolate + 2 NADP+ <=> Folate + 2 NADPH + 2 H+ (R00940, EC 1.5.1.3). Catalysed by dihydrofolate reductase: MAB_3090c.
* Dihydrofolate <=> Folate. Dihydrofolate + NADP+ <=> Folate + NADPH + H+ (R02236, EC 1.5.1.3). Catalysed by dihydrofolate reductase: MAB_3090c.
* 4a-Hydroxytetrahydrobiopterin => Dihydrobiopterin. 4a-Hydroxytetrahydrobiopterin <=> Dihydrobiopterin + H2O (R04734, EC 4.2.1.96). Catalysed by 4a-hydroxytetrahydrobiopterin dehydratase: MAB_1307c.
* 7,8-Dihydrobiopterin => Tetrahydrobiopterin. Tetrahydrobiopterin + NADP+ <=> 7,8-Dihydrobiopterin + NADPH + H+ (R11765, EC 1.5.1.3). Catalysed by dihydrofolate reductase: MAB_3090c.
* Molybdoenzyme molybdenum cofactor => Guanylyl molybdenum cofactor. Molybdoenzyme molybdenum cofactor + GTP <=> Guanylyl molybdenum cofactor + Diphosphate (R11581, EC 2.7.7.77). Catalysed by molybdenum cofactor guanylyltransferase: MAB_1598.
* Chorismate => 4-Amino-4-deoxychorismate. Chorismate + L-Glutamine <=> 4-Amino-4-deoxychorismate + L-Glutamate (R01716, EC 2.6.1.85). Catalysed by para-aminobenzoate synthetase component II: MAB_0032; para-aminobenzoate synthetase component I: MAB_1124c.
* 4-Amino-4-deoxychorismate => 4-Aminobenzoate. 4-Amino-4-deoxychorismate <=> 4-Aminobenzoate + Pyruvate (R05553, EC 4.1.3.38). Catalysed by 4-amino-4-deoxychorismate lyase: MAB_0731.
* THF-polyglutamate <=> THF-polyglutamate. ATP + THF-polyglutamate(n) + L-Glutamate <=> ADP + Orthophosphate + THF-polyglutamate(n+1) (R04241, EC 6.3.2.17). Catalysed by dihydrofolate synthase / folylpolyglutamate synthase: MAB_1604.

## Compounds on the reference map, across all species
GTP; Tetrahydrofolate; 5-Phospho-alpha-D-ribose 1-diphosphate; 4-Hydroxybenzoate; Chorismate; Glycolaldehyde; Dihydrobiopterin; Tetrahydrobiopterin; Dihydrofolate; Folate; 4-Aminobenzoate; Sepiapterin; Dihydropteroate; 5,6,7,8-Tetrahydromethanopterin; 6-(Hydroxymethyl)-7,8-dihydropterin; 2,5-Diamino-6-(5-phospho-D-ribosylamino)pyrimidin-4(3H)-one; Pyrimidodiazepine; 7,8-Dihydrobiopterin; THF-polyglutamate; 6-Pyruvoyltetrahydropterin; 6-Lactoyl-5,6,7,8-tetrahydropterin; 6-Hydroxymethyl-7,8-dihydropterin diphosphate; 7,8-Dihydroneopterin; 7,8-Dihydroneopterin 3'-triphosphate; Formamidopyrimidine nucleoside triphosphate; 2,5-Diaminopyrimidine nucleoside triphosphate; Molybdopterin; Dihydroneopterin phosphate; Neopterin; 7,8-Dihydromethanopterin; 2,5-Diamino-6-(5'-triphosphoryl-3',4'-trihydroxy-2'-oxopentyl)-amino-4-oxopyrimidine; Biopterin; THF-L-glutamate; 4-Amino-4-deoxychorismate; 4a-Hydroxytetrahydrobiopterin; 7-Cyano-7-carbaguanine; 7-Aminomethyl-7-carbaguanine; Molybdoenzyme molybdenum cofactor; Precursor Z; Tetrahydrosarcinapterin; Adenylated molybdopterin; Guanylyl molybdenum cofactor; 6-Carboxy-5,6,7,8-tetrahydropterin; 7-Carboxy-7-carbaguanine; L-threo-Tetrahydrobiopterin; 4-(beta-D-Ribofuranosyl)aniline 5'-phosphate; N-[(7,8-Dihydropterin-6-yl)methyl]-4-(beta-D-ribofuranosyl)aniline 5'-phosphate; 7,8-Dihydroneopterin 2'-phosphate; 7,8-Dihydroneopterin 2',3'-cyclic phosphate; 5,6,7,8-Tetrahydromonapterin; 7,8-Dihydromonapterin; 7,8-Dihydroxanthopterin; 7,8-Dihydromonapterin 3'-triphosphate; 4-(beta-D-Ribofuranosyl)phenol 5'-phosphate; (8S)-3',8-Cyclo-7,8-dihydroguanosine 5'-triphosphate; Cytidylyl molybdenum cofactor; Thio-molybdenum cofactor; 6-(1'-Hydroxy-2'-oxopropyl)-tetrahydropterin

## Modules complete in this genome
* Tetrahydrofolate biosynthesis, GTP => THF (M00126)

## Related pathways
* Purine metabolism; Benzoate degradation; Phenylalanine, tyrosine and tryptophan biosynthesis; One carbon pool by folate; Methane metabolism
